L-aspartate biosynthesis in an organism or community that the file does not name
Subsystem of Fischerella-sp-NIES-3754 (paromita98/RECONSTRUCTION-OF-GENOME-SCALE-METABOLIC-MODEL), a genome-scale metabolic model of an organism or community that the file does not name. It holds 7 reactions and 2 genes.

1. L-Aspartate:2-oxoglutarate aminotransferase (rxn00260_c0), EC 2.6.1.1
   2-Oxoglutarate + L-Aspartate <-> L-Glutamate + Oxaloacetate  (cytosol)
   Genes: NZ_AP017305_1_3475754_3476911

2. L-Phenylalanine:2-oxoglutarate aminotransferase (rxn00493_c0), EC 2.6.1.1, 2.6.1.57, 2.6.1.27
   2-Oxoglutarate + L-Phenylalanine <-> L-Glutamate + Phenylpyruvate  (cytosol)
   Genes: NZ_AP017305_1_1701530_1700427 or NZ_AP017305_1_3475754_3476911

3. L-Tyrosine:2-oxoglutarate aminotransferase (rxn00527_c0), EC 2.6.1.1
   2-Oxoglutarate + L-Tyrosine <-> L-Glutamate + p-hydroxyphenylpyruvate  (cytosol)
   Genes: NZ_AP017305_1_1701530_1700427 or NZ_AP017305_1_3475754_3476911

4. L-Cysteine:2-oxoglutarate aminotransferase (rxn00647_c0), EC 2.6.1.1
   2-Oxoglutarate + L-Cysteine <-> L-Glutamate + Mercaptopyruvate  (cytosol)
   Genes: NZ_AP017305_1_3475754_3476911

5. L-Cysteate:2-oxoglutarate aminotransferase (rxn01757_c0), EC 2.6.1.1
   2-Oxoglutarate + L-Cysteate <-> L-Glutamate + 3-Sulfopyruvate  (cytosol)
   Genes: NZ_AP017305_1_3475754_3476911

6. 3-Sulfino-L-alanine:2-oxoglutarate aminotransferase (rxn01906_c0), EC 2.6.1.1
   2-Oxoglutarate + 3-Sulfinoalanine <-> L-Glutamate + 3-Sulfinopyruvate  (cytosol)
   Genes: NZ_AP017305_1_3475754_3476911

7. L-erythro-4-Hydroxyglutamate:2-oxoglutarate aminotransferase (rxn15507_c0), EC 2.6.1.1
   2-Oxoglutarate + (2S,4R)-2-amino-4-hydroxypentanedioate <-> L-Glutamate + (2R)-2-hydroxy-4-oxopentanedioate  (cytosol)
   Genes: NZ_AP017305_1_3475754_3476911

Genes: NZ_AP017305_1_3475754_3476911, NZ_AP017305_1_1701530_1700427